One subsystem of AGORA2 Staphylococcus aureus M0900, a genome-scale metabolic model of Staphylococcus aureus M0900, version 2.01: 5 reactions and 7 genes.

1. Acetoacetyl Coenzyme A:Acetate Coa-Transferase, EC 6.2.1.16
   Acetoacetate + ATP + Coenzyme A => Acetoacetyl-CoA + AMP + Diphosphate  (cytosol)
   Genes: (B469_RS04945 or B469_RS04675 or B469_RS06575) and unknown gene
   Rhea 16120; KEGG R01357; MetaNetX MNXR95136

2. 2-Oxobutanoate formate lyase, EC 2.3.1.54
   2-Oxobutanoate + Coenzyme A => Formate + Propanoyl-CoA  (cytosol)
   Genes: B469_RS04905
   MetaNetX MNXR3938

3. Phosphate acetyltransferase, EC 2.3.1.8
   hydrogenphosphate + Propanoyl-CoA => Coenzyme A + Propanoyl phosphate  (cytosol)
   Genes: B469_RS06640
   MetaNetX MNXR4501

4. Propionate kinase, EC 2.7.2.1
   ADP + Propanoyl phosphate <=> ATP + Propionate  (cytosol)
   Genes: B469_RS12530
   MetaNetX MNXR4375

5. Acetate Coenzyme A Ligase (ADP-Forming), EC 6.2.1.13
   ATP + Coenzyme A + Propionate => ADP + hydrogenphosphate + Propanoyl-CoA  (cytosol)
   Genes: unknown gene and B469_RS12640
   MetaNetX MNXR95221

Genes: B469_RS04945, B469_RS04675, B469_RS06575, B469_RS12640, B469_RS04905, B469_RS12530, B469_RS06640

Subsystem: Propanoate metabolism